One subsystem of PlantCellRBA_with_BIGGid (RBAgroup/RBA-models), a genome-scale metabolic model of Arabidopsis thaliana: 8 reactions and 1 gene.

reaction | equation | compartment | EC | gene rule | PMID
Import CO2 | CO2 [extracellular] <-> CO2, carbon dioxide [cytosol] | several | - | - | -
Import H2O | H2O [extracellular] <-> H2O, water [cytosol] | several | - | - | -
Import NO3 | 2 ATP [cytosol] + 2 H2O, water [cytosol] + NO3 [extracellular] -> 2 ADP [cytosol] + 2 H+, proton [cytosol] + 2 Orthophosphate [cytosol] + Nitrate [cytosol] | several | - | unknown_gene | -
Import SO4 | 3 ATP [cytosol] + 3 H2O, water [cytosol] + SO4 [extracellular] -> 3 ADP [cytosol] + 3 H+, proton [cytosol] + 3 Orthophosphate [cytosol] + Sulfate [cytosol] | several | - | unknown_gene | -
Import Pi | H+, proton [extracellular] + Pi [extracellular] -> H+, proton [cytosol] + Orthophosphate [cytosol] | several | - | unknown_gene | -
Import NH4 | NH4 [extracellular] -> Ammonia [cytosol] | several | - | unknown_gene | -
Import H2S | H2S [extracellular] -> Hydrogen sulfide [cytosol] | several | - | unknown_gene | -
Boundary reactions, extracellular, leaves the system: Photon.

Subsystem: import